AGORA2 Salmonella enterica subsp enterica serovar Montevideo str SARB30, a genome-scale metabolic model of Salmonella enterica subsp enterica serovar Montevideo str SARB30: subsystems with one or two reactions

Polycyclic aromatic hydrocarbon degradation
1. Salicylate hydroxylase (EC 1.14.13.1) (1H2NPTH)
   1-Hydroxy-2-naphthoate + 2 H+ + NADH + O2 -> 1,2-Naphthalenediol + CO2 + H2O + NAD+  (cytosol)
   Genes: WP_000150099.1
2. salicylate,NADH:oxygen oxidoreductase (1-hydroxylating, decarboxylating) (SALCACD), EC 1.14.13.1
   H+ + NADH + O2 + Salicylic acid, o-Hydroxybenzoic acid -> Catechol + CO2 + H2O + NAD+  (cytosol)
   Genes: WP_000150099.1

Toluene degradation
1. (3S)-3-Hydroxyacyl-CoA:NAD+ oxidoreductase (3HACOAOR)
   (Hydroxymethylphenyl)succinyl-CoA + NAD+ <-> Benzoylsuccinyl-CoA + H+ + NADH  (cytosol)
   Genes: SEEM030_RS25190 or SEEM030_RS46145
2. 4-Carboxymethyl-4-methylbut-2-en-1,4-olide methylmutase (CMMBMM)
   4-Methylmuconolactone <-> 3-Methylmuconolactone  (cytosol)
   Genes: WP_000098736.1

Carbon fixation pathways in prokaryotes
1. 3-Hydroxypropionyl-CoA hydro-lyase (3HPCOAHL)
   3-hydroxypropanoyl-CoA(4-) <-> H2O + acryloyl-CoA(4-)  (cytosol)
   Genes: (SEEM030_RS46145 or SEEM030_RS25190) or (WP_001069118.1 or SEEM030_RS32540)

alpha-Linolenic acid metabolism
1. 8-[(1R,2R)-3-oxo-2-{(Z)-pent-2-enyl}cyclopentyl]octanoate:NADP+ 4-oxidoreductase (3OPCPOOR)
   8-[(1R,2R)-3-Oxo-2-{(Z)-pent-2-enyl}cyclopentyl]octanoate + NADP+ <-> 9(S),13(S)-12-Oxo-PDA + H+ + NADPH  (cytosol)
   Genes: WP_000814359.1

Glycine, serine and threonine metabolism
1. 2-Aminobut-2-enoate aminohydrolase (spontaneous) (ABAH)
   2-Aminobut-2-enoate + H2O <-> 2-Oxobutanoate + Ammonium  (cytosol)
   Genes: SEEM030_RS32220

Phosphonate and phosphinate metabolism
1. 2 aminoethylphosphonate pyruvate transaminase (AEPPT), EC 2.6.1.37
   (2-Aminoethyl)phosphonate + Pyruvate -> L-alanine + Phosphonoacetaldehyde  (cytosol)
   Genes: SEEM030_RS35940

Atrazine degradation
1. biuret amidohydrolase (BUAMDH)
   Biuret + H2O <-> Allophanate + Ammonium  (cytosol)
   Genes: WP_000114987.1 or SEEM030_RS44595
2. Biuret amidohydrolase (BURTADH)
   Biuret + H2O + H+ <-> CO2 + Ammonium + Urea  (cytosol)
   Genes: WP_000114987.1 or SEEM030_RS44595

Transport, extracellular
1. Benzamide diffusion extracellular to periplasm (BZAMtex)
   Benzamide [extracellular space] <-> Benzamide [periplasm]

Benzoate degradation
1. 1,2-dihydrodihydroxybenzoate dehydrogenase (BZDIOLDH), EC 1.3.1.25
   cis-1,2-dihydroxycyclohexa-3,5-diene-1-carboxylate + NAD+ -> Catechol + CO2 + H+ + NADH  (cytosol)
   Genes: WP_000135723.1
2. 4-Carboxy-2-hydroxymuconate semialdehyde Hydrolase (CHMSAH)
   4-Carboxy-2-hydroxymuconate semialdehyde + H2O <-> 4-Carboxy-2-oxo-4-pentenoate + Formate + H+  (cytosol)
   Genes: SEEM030_RS40450

C5-branched dibasic acid metabolism
1. (3S)-citryl-CoA oxaloacetate-lyase (acetyl-CoA-forming) (CCOAOAAL)
   (3S)-Citryl-CoA <-> Acetyl-CoA + H+ + Oxaloacetate  (cytosol)
   Genes: WP_000280842.1 or SEEM030_RS33865

Oxidative phosphorylation
1. Cytochrome c peroxidase (CCP), EC 1.11.1.5
   2 Ferrocytochrome C + Hydrogen peroxide + 2 H+ -> 2 Ferricytochrome c + 2 H2O  (cytosol)
   Genes: WP_000724469.1
2. Inorganic Diphosphatase (PPA), EC 3.6.1.1
   H2O + Diphosphate -> H+ + 2 phosphate  (cytosol)
   Genes: (WP_000055079.1 or SEEM030_RS30965) or WP_001231949.1

Biosynthesis of siderophore group nonribosomal peptides
1. isochorismatase (ICHORT), EC 3.3.2.1
   H2O + Isochorismate -> 2,3-Dihydro-2,3-dihydroxybenzoate + Pyruvate  (cytosol)
   Genes: SEEM030_RS42185 or WP_001007166.1
2. 2,3-dihydro-2,3-dihydroxybenzoate dehydrogenase (DHBD), EC 1.3.1.28
   2,3-Dihydro-2,3-dihydroxybenzoate + NAD+ <-> 2,3-Dihydroxybenzoate + H+ + NADH  (cytosol)
   Genes: SEEM030_RS42180

tRNA Charging
1. glutamyl-tRNA reductase (GLUTRR), EC 1.2.1.70
   L-Glutamyl-tRNA(Glu) + H+ + NADPH -> L-Glutamate 1-semialdehyde + NADP+ + tRNA (Glu)  (cytosol)
   Genes: WP_000173208.1 or SEEM030_RS33065
2. Glutamyl-tRNA synthetase (GLUTRS), EC 6.1.1.17
   ATP + L-glutamate + tRNA (Glu) -> AMP + L-Glutamyl-tRNA(Glu) + Diphosphate  (cytosol)
   Genes: SEEM030_RS25665

Inorganic ion metabolism
1. Hg:NADP+ oxidoreductase (HGOR)
   Mercury + NADP+ <-> H+ + Hg2+ + NADPH  (cytosol)
   Genes: SEEM030_RS37595

Xylene degradation
1. 2-Hydroxy-6-oxo-7-methylocta-2,4-dienoate acylhydrolase (HMODAH)
   2-Hydroxy-6-oxo-7-methylocta-2,4-dienoate + H2O <-> H+ + Isobutyrate, 2-Methylpropanoate + 2-Oxopent-4-enoate  (cytosol)
   Genes: SEEM030_RS40450
2. 2-hydroxymuconic semi-aldehyde (m-xylene) (HMSALD)
   Acetate + H+ + 2-Oxopent-4-enoate <-> 2-Hydroxy-6-oxo-hept-2,4-dienoate + H2O  (cytosol)
   Genes: SEEM030_RS40450

Arachidonic acid metabolism
1. Glutathione Peroxidase (HMR_0960), EC 1.11.1.9
   5(S)-HPETE(1-) + 2 Reduced glutathione -> 5(S)-HETE + Oxidized glutathione + H2O  (cytosol)
   Genes: SEEM030_RS34660 or WP_001181570.1

Histone phosphorylation
1. [Protein]-L-serine epimerase (LSERE)
   Protein serine <-> [Protein]-D-serine  (cytosol)
   Genes: SEEM030_RS39055 or WP_000201804.1
2. ATP:protein-L-histidine N(pi)-phosphotransferase (PHPT)
   ATP + Protein histidine -> ADP + H+ + Protein N-pros-phosphohistidine  (cytosol)
   Genes: WP_000120639.1 or SEEM030_RS29455 or WP_000095689.1 or SEEM030_RS24945

Limonene and pinene degradation
1. cis-2-Methyl-5-isopropylhexa-2,5-dienal dehydrogenase (MIPHDDH)
   cis-2-Methyl-5-isopropylhexa-2,5-dienal + H2O + NAD+ <-> cis-2-Methyl-5-isopropylhexa-2,5-dienoic acid + 2 H+ + NADH  (cytosol)
   Genes: WP_001289141.1 or SEEM030_RS27320 or WP_000799939.1
2. trans-2-Methyl-5-isopropylhexa-2,5-dienal dehydrogenase (TMIPHDH)
   H2O + NAD+ + trans-2-Methyl-5-isopropylhexa-2,5-dienal <-> 2 H+ + NADH + trans-2-Methyl-5-isopropylhexa-2,5-dienoic acid  (cytosol)
   Genes: WP_001289141.1 or WP_000799939.1 or SEEM030_RS27320

D-Arginine and D-ornithine metabolism
1. Ornithine racemase (ORNR)
   Ornithine <-> D-ornithinium(1+)  (cytosol)
   Genes: SEEM030_RS25190 or SEEM030_RS46145

Oxalate metabolism
1. Oxalate:CoA ligase (AMP-forming) (OXACOAL), EC 6.2.1.8
   ATP + CoA + H+ + oxalate(2-) <-> AMP + oxalyl-CoA + Diphosphate  (cytosol)
   Genes: SEEM030_RS40420 or WP_000153651.1

Cyanoamino acid metabolism
1. (Z)-phenylacetaldehyde-oxime hydro-lyase (PACALDOHL)
   (Z)-Phenylacetaldehyde oxime <-> Benzyl cyanide + H2O  (cytosol)
   Genes: SEEM030_RS32940 or SEEM030_RS31780

Aminophosphonate metabolism
1. phosphonoacetaldehyde hydrolase (PACTH), EC 3.11.1.1
   H2O + Phosphonoacetaldehyde -> Acetaldehyde + phosphate  (cytosol)
   Genes: WP_001530701.1 or SEEM030_RS35935

CoA catabolism
1. (R)-Pantetheine Amidohydrolase (PNTEH), EC 3.5.1.92
   H2O + pantetheine -> cysteaminium + (R)-Pantothenate  (cytosol)
   Genes: SEEM030_RS34505 or WP_000368437.1
2. ATP:Pantothenate 4-Phosphotransferase (r0679), EC 2.7.1.33
   N-[(R)-pantothenoyl]-L-cysteinate + ATP <-> N-((R)-4-Phosphopantothenoyl)-L-cysteine + ADP + H+  (cytosol)
   Genes: SEEM030_RS44065

Lipoate metabolism
1. RE1944 (RE1944C), EC 2.3.1.65
   ATP + Lipoate <-> lipoyl-AMP(1-) + Diphosphate  (cytosol)
   Genes: SEEM030_RS27010 or SEEM030_RS27015

Phosphatidylinositol phosphate metabolism
1. RE3270C
   H2O + 1-phosphatidyl-1D-myo-inositol 3-phosphate(3-) <-> 1-phosphatidyl-1D-myo-inositol(1-) + phosphate  (cytosol)
   Genes: WP_000106854.1

Carbon fixation in photosynthetic organisms
1. Sedoheptulose 1,7-bisphosphate 1-phosphohydrolase (S17BPH)
   H2O + Sedoheptulose 1,7-bisphosphate -> phosphate + Sedoheptulose 7-phosphate  (cytosol)
   Genes: SEEM030_RS30240

Isoquinoline alkaloid biosynthesis
1. S-Adenosyl-L-methionine:unsaturated-phospholipid methyltransferase (SALMMT)
   S-Adenosyl-L-methionine + Phospholipid olefinic fatty acid <-> S-Adenosyl-L-homocysteine + H+ + Phospholipid methylene fatty acid  (cytosol)
   Genes: SEEM030_RS46085

Bile acid synthesis
1. Alcohol Dehydrogenase Bile Acid Biosynthesis (r0739)
   NAD+ + 5beta-cholestane-3alpha,7alpha,26-triol <-> H+ + NADH + 3alpha,7alpha-dihydroxy-5beta-cholestan-26-al  (cytosol)
   Genes: SEEM030_RS40890 or SEEM030_RS41790 or WP_000864934.1 or WP_000152564.1 or WP_000645184.1 or SEEM030_RS30720